Butanoate metabolism in Homo sapiens
Subsystem of Recon3D (draeger-lab/ModelPolisher), a genome-scale metabolic model of Homo sapiens. It holds 3 reactions and 9 genes.

1. Acyl Coenzyme A Dehydrogenase (Butanoyl Coenzyme A), Mitochondrial (ACOAD1fm), EC 1.3.99.2
   FAD + Butanoyl Coenzyme A -> Crotonoyl Coenzyme A + FADH2  (mitochondrion)
   Genes: ACAD10 or ACADSB or ACADS or ACADM or ACAD11 or ACAD8 or ACAD9
   Evidence: PMID 2565344
   Note: Assume NAD/NADH as acceptors Lumped long-chain acyl-CoA dehydrogenase (EC 1.3.99.13) This reaction is therefore equilivalent to trans-2-enoyl-CoA reductase (NAD) (EC 1.3.1.44)

2. 3-Hydroxybutyryl Coenzyme A Dehydratase, Mitochondrial (3HBCDm), EC 4.2.1.55
   H2O + Crotonoyl Coenzyme A <-> (R)-3-Hydroxybutanoyl Coenzyme A  (mitochondrion)
   Genes: ECHDC2
   Evidence: PMID 9073515
   Note: NCD. rat gene that is homologous to the human gene encodes for this activity

3. (R)-3-Hydroxybutanoate:NAD+ Oxidoreductase (BDHm), EC 1.1.1.30
   NAD+ + (R)-3-Hydroxybutyrate <-> H+ + NADH + Acetoacetate  (mitochondrion)
   Genes: BDH1 or BDH1 or BDH1
   Evidence: PMID 1639787, 8679568

Genes: ECHDC2, ACAD10, ACADSB, ACADS, ACADM, ACAD11, ACAD8, ACAD9, BDH1